Valine, leucine and isoleucine degradation in Pseudomonas aeruginosa
Subsystem of Pseudomonas_aeruginosa_BLD15_1_SEED_model (liaochen1988/Source_code_for_Pseudomonas_Metabolomics_Paper), a genome-scale metabolic model of Pseudomonas aeruginosa. It holds 22 reactions and 33 genes.
The model file names no subsystems; reactions are grouped by the subsystem or pathway that their identifiers have in BiGG, VMH, KEGG or MetaCyc, so a group may be only a fragment of its pathway.

1. (2S,3S)-3-hydroxy-2-methylbutanoyl-CoA:NAD+ oxidoreductase (rxn02933_c0), EC 1.1.1.178, 1.1.1.35
   NAD + 2-methyl-3-hydroxy-butyryl-CoA <-> NADH + H+ + 2-Methylacetoacetyl-CoA  (cytosol_0)
   Genes: (unknown gene and (fig|287.6641.peg.4115 or fig|287.6641.peg.2145 or fig|287.6641.peg.4002 or fig|287.6641.peg.2985 or fig|287.6641.peg.6196)) or (fig|287.6641.peg.6196 or fig|287.6641.peg.2985 or fig|287.6641.peg.2145 or fig|287.6641.peg.4002 or fig|287.6641.peg.4115)

2. acetyl CoA propanoyl CoA 2 C acetyltransferase (rxn00676_c0), EC 2.3.1.16, 2.3.1.9
   Acetyl-CoA + Propionyl-CoA <-> CoA + 2-Methylacetoacetyl-CoA  (cytosol_0)
   Genes: fig|287.6641.peg.1120 or fig|287.6641.peg.5701 or fig|287.6641.peg.2986 or fig|287.6641.peg.1645 or fig|287.6641.peg.4003 or fig|287.6641.peg.2146

3. 2 methylpropanoyl CoA enzyme N6 dihydrolipoyllysine S 2 methylpropanoyltransferase (rxn01925_c0), EC 2.3.1.168
   Dihydrolipoamide + Isobutyryl-CoA <-> CoA + S-(2-Methylpropionyl)-dihydrolipoamide  (cytosol_0)
   Genes: fig|287.6641.peg.1684 or fig|287.6641.peg.3312

4. rxn07431 (rxn07431_c0), EC 1.2.4.4
   Lipoamide + 2-Methyl-1-hydroxypropyl-TPP <-> TPP + S-(2-Methylpropionyl)-dihydrolipoamide  (cytosol_0)
   Genes: (fig|287.6641.peg.1683 or fig|287.6641.peg.3313) and (fig|287.6641.peg.3314 or fig|287.6641.peg.1682)

5. rxn07434 (rxn07434_c0), EC 1.2.4.4
   TPP + H+ + 3MOP -> CO2 + 2-Methyl-1-hydroxybutyl-TPP  (cytosol_0)
   Genes: (fig|287.6641.peg.3314 or fig|287.6641.peg.1682) and (fig|287.6641.peg.1683 or fig|287.6641.peg.3313)

6. rxn07435 (rxn07435_c0), EC 1.2.4.4
   Lipoamide + 2-Methyl-1-hydroxybutyl-TPP <-> TPP + S-(2-Methylbutanoyl)-dihydrolipoamide-E  (cytosol_0)
   Genes: (fig|287.6641.peg.1683 or fig|287.6641.peg.3313) and (fig|287.6641.peg.1682 or fig|287.6641.peg.3314)

7. rxn07433 (rxn07433_c0), EC 1.2.4.4
   Lipoamide + 3-Methyl-1-hydroxybutyl-TPP <-> TPP + S-(3-Methylbutanoyl)-dihydrolipoamide-E  (cytosol_0)
   Genes: (fig|287.6641.peg.1682 or fig|287.6641.peg.3314) and (fig|287.6641.peg.1683 or fig|287.6641.peg.3313)

8. rxn07430 (rxn07430_c0), EC 1.2.4.4
   TPP + H+ + 3-Methyl-2-oxobutanoate -> CO2 + 2-Methyl-1-hydroxypropyl-TPP  (cytosol_0)
   Genes: (fig|287.6641.peg.1682 or fig|287.6641.peg.3314) and (fig|287.6641.peg.3313 or fig|287.6641.peg.1683)

9. rxn07432 (rxn07432_c0), EC 1.2.4.4
   TPP + H+ + 4MOP -> CO2 + 3-Methyl-1-hydroxybutyl-TPP  (cytosol_0)
   Genes: (fig|287.6641.peg.1682 or fig|287.6641.peg.3314) and (fig|287.6641.peg.3313 or fig|287.6641.peg.1683)

10. 3 methylbutanoyl CoA enzyme N6 dihydrolipoyllysine S 3 methylbutanoyltransferase (rxn06586_c0), EC 2.3.1.168
   Dihydrolipoamide + Isovaleryl-CoA <-> CoA + S-(3-Methylbutanoyl)-dihydrolipoamide-E  (cytosol_0)
   Genes: fig|287.6641.peg.1684 or fig|287.6641.peg.3312

11. S 2 methylbutanoyl CoA enzyme N6 dihydrolipoyllysine S 2 methylbutanoyltransferase (rxn06335_c0), EC 2.3.1.168
   Dihydrolipoamide + 2-Methylbutyryl-CoA <-> CoA + S-(2-Methylbutanoyl)-dihydrolipoamide-E  (cytosol_0)
   Genes: fig|287.6641.peg.1684 or fig|287.6641.peg.3312

12. S 3 Hydroxy 3 methylglutaryl CoA hydro lyase trans 3 methylglutaconyl CoA forming (rxn01504_c0), EC 4.2.1.18
   HMG-CoA <-> H2O + 3-Methylglutaconyl-CoA  (cytosol_0)
   Genes: fig|287.6641.peg.3611 or fig|287.6641.peg.3611

13. 3-Methylcrotonoyl-CoA:carbon-dioxide ligase (ADP-forming) (rxn02889_c0), EC 6.4.1.4
   ATP + H2CO3 + Dimethylacryloyl-CoA <-> ADP + Phosphate + H+ + 3-Methylglutaconyl-CoA  (cytosol_0)
   Genes: fig|287.6641.peg.3612 or (fig|287.6641.peg.3610 and unknown gene)

14. L-Isoleucine:2-oxoglutarate aminotransferase (rxn01575_c0), EC 2.6.1.42
   2-Oxoglutarate + L-Isoleucine <-> L-Glutamate + 3MOP  (cytosol_0)
   Genes: fig|287.6641.peg.5942

15. L-Valine:2-oxoglutarate aminotransferase (rxn00903_c0), EC 2.6.1.42, 2.6.1.6
   2-Oxoglutarate + L-Valine <-> L-Glutamate + 3-Methyl-2-oxobutanoate  (cytosol_0)
   Genes: fig|287.6641.peg.5942

16. L-Leucine:2-oxoglutarate aminotransferase (rxn00806_c0), EC 2.6.1.42, 2.6.1.6, 2.6.1.67
   2-Oxoglutarate + L-Leucine <-> L-Glutamate + 4MOP  (cytosol_0)
   Genes: fig|287.6641.peg.5942

17. (S)-3-Hydroxyisobutyryl-CoA hydro-lyase (rxn02949_c0), EC 4.2.1.17
   H2O + Methacrylyl-CoA <-> (S)-3-Hydroxyisobutyryl-CoA  (cytosol_0)
   Genes: fig|287.6641.peg.2328 or fig|287.6641.peg.5210 or fig|287.6641.peg.4002 or fig|287.6641.peg.4755 or fig|287.6641.peg.1673 or fig|287.6641.peg.2544 or fig|287.6641.peg.2145 or fig|287.6641.peg.6196

18. (S)-3-Hydroxyisobutyryl-CoA hydrolase (rxn03433_c0), EC 3.1.2.4
   H2O + (S)-3-Hydroxyisobutyryl-CoA -> CoA + H+ + 3-Hydroxyisobutyrate  (cytosol_0)
   Genes: fig|287.6641.peg.5037 or fig|287.6641.peg.5037

19. (2S,3S)-3-Hydroxy-2-methylbutanoyl-CoA hydro-liase (rxn02934_c0), EC 4.2.1.17
   2-methyl-3-hydroxy-butyryl-CoA <-> H2O + Tiglyl-CoA  (cytosol_0)
   Genes: fig|287.6641.peg.6196 or fig|287.6641.peg.1673 or fig|287.6641.peg.2544 or fig|287.6641.peg.2145 or fig|287.6641.peg.4755 or fig|287.6641.peg.2328 or fig|287.6641.peg.5210 or fig|287.6641.peg.4002

20. 3-Methylbutanoyl-CoA:(acceptor) 2,3-oxidoreductase (rxn02866_c0), EC 1.3.8.4, 1.3.99.10, 1.3.99.3
   FADH2 + Dimethylacryloyl-CoA -> FAD + H+ + Isovaleryl-CoA  (cytosol_0)
   Genes: fig|287.6641.peg.3609

21. L-Alanine:3-oxopropanoate aminotransferase (rxn02925_c0), EC 2.6.1.18
   L-Alanine + 3-Oxo-2-methylpropanoate <-> Pyruvate + L-3-Amino-isobutyrate  (cytosol_0)
   Genes: fig|287.6641.peg.244 or fig|287.6641.peg.345 or fig|287.6641.peg.6356 or fig|287.6641.peg.146

22. (2S)-alpha-Leucine 2,3-aminomutase (rxn00807_c0), EC 5.4.3.7
   L-Leucine <-> L-beta-Leucine  (cytosol_0)
   Genes: fig|287.6641.peg.789